Murein Biosynthesis in an organism or community that the file does not name
Subsystem of P3_C11 (Mvgnu/glyclact), a genome-scale metabolic model of an organism or community that the file does not name. It holds 11 reactions and 9 genes.
The model file names no subsystems; reactions are grouped by the subsystem or pathway that their identifiers have in BiGG, VMH, KEGG or MetaCyc, so a group may be only a fragment of its pathway.

reaction | equation | compartment | EC | gene rule | PMID
MDDCP5pp: Murein D,D-carboxypeptidase (murein5p3p) (periplasm) | H2O + Two linked disacharide pentapeptide and tripeptide murein units (uncrosslinked, middle of chain) -> D-Alanine + Two linked disacharide tetrapeptide and tripeptide murein units (uncrosslinked, middle of chain) | periplasm | 3.4.16.4 | FEBAMMCA_00533 or FEBAMMCA_00668 or FEBAMMCA_00892 or FEBAMMCA_01143 | -
MLDCP2Bpp: Murein L,D-carboxypeptidase (murein4p3p) (periplasm) | H2O + Two linked disacharide tetrapeptide and tripeptide murein units (uncrosslinked, middle of chain) -> D-Alanine + Two linked disacharide tripeptide murein units (uncrosslinked, middle of chain) | periplasm | 3.4.17.13 | - | -
MPTG: Murein polymerizing transglycosylase | 2 Undecaprenyl-diphospho-N-acetylmuramoyl-(N-acetylglucosamine)-L-ala-D-glu-meso-2,6-diaminopimeloyl-D-ala-D-ala [cytosol] -> 2 H+ [cytosol] + Two linked disacharide pentapeptide murein units (uncrosslinked, middle of chain) [periplasm] + 2 Undecaprenyl diphosphate [cytosol] | several | - | FEBAMMCA_00071 or FEBAMMCA_02792 or FEBAMMCA_02876 or (FEBAMMCA_00071 and FEBAMMCA_00132) | -
MCTP1App: Murein crosslinking transpeptidase 1A:(A2pm->D-ala) (periplasm) | Two linked disacharide pentapeptide murein units (uncrosslinked, middle of chain) -> D-Alanine + Two disacharide linked murein units, pentapeptide crosslinked tetrapeptide (A2pm->D-ala) (middle of chain) | periplasm | - | FEBAMMCA_00133 or FEBAMMCA_02876 | -
MDDCP1pp: Murein D,D-carboxypeptidase (murein5px4p) (periplasm) | H2O + Two disacharide linked murein units, pentapeptide crosslinked tetrapeptide (A2pm->D-ala) (middle of chain) -> D-Alanine + Two disacharide linked murein units, tetrapeptide corsslinked tetrapeptide (A2pm->D-ala) (middle of chain) | periplasm | 3.4.16.4 | FEBAMMCA_00533 or FEBAMMCA_00668 or FEBAMMCA_00892 or FEBAMMCA_01143 | -
MCTP1Bpp: Murein crosslinking transpeptidase 1B:(A2pm->A2pm) (periplasm) | Two linked disacharide pentapeptide murein units (uncrosslinked, middle of chain) -> D-Alanyl-D-alanine + Two disacharide linked murein units, pentapeptide corsslinked tripeptide (A2pm->A2pm) (middle of chain) | periplasm | - | FEBAMMCA_00133 | -
MDDCP3pp: Murein D,D-carboxypeptidase (murein5p5p) (periplasm) | H2O + Two linked disacharide pentapeptide murein units (uncrosslinked, middle of chain) -> D-Alanine + Two linked disacharide pentapeptide and tetrapeptide murein units (uncrosslinked, middle of chain) | periplasm | 3.4.16.4 | FEBAMMCA_00533 or FEBAMMCA_00668 or FEBAMMCA_00892 or FEBAMMCA_01143 | -
MDDCP4pp: Murein D,D-carboxypeptidase (murein5p4p) (periplasm) | H2O + Two linked disacharide pentapeptide and tetrapeptide murein units (uncrosslinked, middle of chain) -> D-Alanine + Two linked disacharide tetrapeptide murein units (uncrosslinked, middle of chain) | periplasm | 3.4.16.4 | FEBAMMCA_00533 or FEBAMMCA_00668 or FEBAMMCA_00892 or FEBAMMCA_01143 | -
MPTG2: Murein polymerizing transglycosylase 2 (three linked units) | Two linked disacharide pentapeptide murein units (uncrosslinked, middle of chain) [periplasm] + Undecaprenyl-diphospho-N-acetylmuramoyl-(N-acetylglucosamine)-L-ala-D-glu-meso-2,6-diaminopimeloyl-D-ala-D-ala [cytosol] -> H+ [cytosol] + Three linked disacharide pentapeptide murein units (uncrosslinked, middle of chain) [periplasm] + Undecaprenyl diphosphate [cytosol] | several | - | FEBAMMCA_00071 or (FEBAMMCA_00071 and FEBAMMCA_00132) | -
MCTP2App: Murein crosslinking transpeptidase 1A:(A2pm->D-ala) (periplasm) | Three linked disacharide pentapeptide murein units (uncrosslinked, middle of chain) -> 2 D-Alanine + Three disacharide linked murein units (pentapeptide crosslinked tetrapeptide (A2pm->D-ala) tetrapeptide corsslinked tetrapeptide (A2pm->D-ala)) (middle of chain) | periplasm | - | FEBAMMCA_00133 or FEBAMMCA_02876 | -
MDDCP2pp: Murein D,D-carboxypeptidase (murein5px4px4p) (periplasm) | H2O + Three disacharide linked murein units (pentapeptide crosslinked tetrapeptide (A2pm->D-ala) tetrapeptide corsslinked tetrapeptide (A2pm->D-ala)) (middle of chain) -> D-Alanine + Three disacharide linked murein units (tetrapeptide crosslinked tetrapeptide (A2pm->D-ala) & tetrapeptide corsslinked tetrapeptide (A2pm->D-ala)) (middle of chain) | periplasm | 3.4.16.4 | FEBAMMCA_00533 or FEBAMMCA_00668 or FEBAMMCA_00892 or FEBAMMCA_01143 | -

Genes: FEBAMMCA_00133, FEBAMMCA_02876, FEBAMMCA_00533, FEBAMMCA_00668, FEBAMMCA_00892, FEBAMMCA_01143, FEBAMMCA_00071, FEBAMMCA_02792, FEBAMMCA_00132